Styrene degradation in Helicobacter pylori SNT49
Subsystem of Path2Models BMID000000142364, a genome-scale metabolic model of Helicobacter pylori SNT49. It holds 2 reactions and 1 gene.
The model assigns no subsystems; reactions are grouped by the KEGG pathway of their KEGG reaction, so a group may be only a fragment of its pathway. Arrows are two-way because the pipeline did not curate directions.

1. 2-phenylacetamide amidohydrolase, EC 3.5.1.4
   H(+) + H2O + 2-phenylacetamide ⇌ H(+) + NH4(+) + phenylacetate  (intracellular)
   Genes: HPSNT_01655

2. R05551, EC 3.5.1.4, 3.5.1.49
   H2O + acrylamide ⇌ acrylate + NH4(+)  (intracellular)
   Genes: HPSNT_01655